ecModel_batch (SysBioChalmers/EnzymeConstrained_humanModels): Omega-3 fatty acid metabolism (part 1 of 2)
Organism: Homo sapiens
274 reactions and 53 genes.

1. (arm) (arm_HMR_2472)
   H+ + linolenoyl-CoA + NADPH + O2 => pmet_HMR_2472  (cytosol)
   Genes: FADS2 or FADS1 or FADS3

2. (No1) (HMR_2472No1)
   0.0073409 prot_O95864 [extracellular] + pmet_HMR_2472 [cytosol] => (6Z,9Z,12Z,15Z)-octadecatetraenoyl-CoA [cytosol] + 2 H2O [cytosol] + NADP+ [cytosol]
   Genes: FADS2

3. (arm) (arm_HMR_2475)
   (6Z,9Z,12Z,15Z)-octadecatetraenoyl-CoA + H+ + malonyl-CoA => pmet_HMR_2475  (cytosol)
   Genes: ELOVL5 or ELOVL1 or ELOVL4 or ELOVL3 or ELOVL7 or ELOVL6 or ELOVL2

4. (No1) (HMR_2475No1)
   0.00010288 prot_Q9NYP7 [extracellular] + pmet_HMR_2475 [cytosol] => 3-keto-eicosa-8,11,14,17-all-cis-tetraenoyl-CoA [cytosol] + CO2 [cytosol] + CoA [cytosol]
   Genes: ELOVL5

5. (No1) (HMR_2478No1)
   3-keto-eicosa-8,11,14,17-all-cis-tetraenoyl-CoA [cytosol] + H+ [cytosol] + NADPH [cytosol] + 4.7893e-05 prot_Q53GQ0 [extracellular] => 3(S)-hydroxy-all-cis-8,11,14,17-eicosatetraenoyl-CoA [cytosol] + NADP+ [cytosol]
   Genes: HSD17B12

6. (arm) (arm_HMR_2480)
   3(S)-hydroxy-all-cis-8,11,14,17-eicosatetraenoyl-CoA => pmet_HMR_2480  (cytosol)
   Genes: HACD3 or HIGD2A or HACD1 or HACD4 or HACD2

7. (No1) (HMR_2480No1)
   6.6138e-11 prot_Q9P035 [extracellular] + pmet_HMR_2480 [cytosol] => eicosa-(2E,8Z,11Z,14Z,17Z)-pentaenoyl-CoA [cytosol] + H2O [cytosol]
   Genes: HACD3

8. (arm) (arm_HMR_2482)
   eicosa-(2E,8Z,11Z,14Z,17Z)-pentaenoyl-CoA + H+ + NADPH => pmet_HMR_2482  (cytosol)
   Genes: TECR or TECRL

9. (No1) (HMR_2482No1)
   0.0016244 prot_Q9NZ01 [extracellular] + pmet_HMR_2482 [cytosol] => (8Z,11Z,14Z,17Z)-eicosatetraenoyl-CoA [cytosol] + NADP+ [cytosol]
   Genes: TECR

10. (arm) (arm_HMR_2484)
   (8Z,11Z,14Z,17Z)-eicosatetraenoyl-CoA + H+ + NADPH + O2 => pmet_HMR_2484  (cytosol)
   Genes: FADS2 or FADS1 or FADS3

11. (No1) (HMR_2484No1)
   0.0073409 prot_O95864 [extracellular] + pmet_HMR_2484 [cytosol] => (5Z,8Z,11Z,14Z,17Z)-eicosapentaenoyl-CoA [cytosol] + 2 H2O [cytosol] + NADP+ [cytosol]
   Genes: FADS2

12. (arm) (arm_HMR_2486)
   (5Z,8Z,11Z,14Z,17Z)-eicosapentaenoyl-CoA + H+ + malonyl-CoA => pmet_HMR_2486  (cytosol)
   Genes: ELOVL5 or ELOVL1 or ELOVL4 or ELOVL3 or ELOVL7 or ELOVL6 or ELOVL2

13. (No1) (HMR_2486No1)
   0.00010288 prot_Q9NYP7 [extracellular] + pmet_HMR_2486 [cytosol] => 3-oxo-docosa-7,10,13,16,19-all-cis-pentaenoyl-CoA [cytosol] + CO2 [cytosol] + CoA [cytosol]
   Genes: ELOVL5

14. (No1) (HMR_2489No1)
   3-oxo-docosa-7,10,13,16,19-all-cis-pentaenoyl-CoA [cytosol] + H+ [cytosol] + NADPH [cytosol] + 4.7893e-05 prot_Q53GQ0 [extracellular] => 3(S)-hydroxy-docosa-7,10,13,16,19-all-cis-pentaenoyl-CoA [cytosol] + NADP+ [cytosol]
   Genes: HSD17B12

15. (arm) (arm_HMR_2491)
   3(S)-hydroxy-docosa-7,10,13,16,19-all-cis-pentaenoyl-CoA => pmet_HMR_2491  (cytosol)
   Genes: HACD3 or HIGD2A or HACD1 or HACD4 or HACD2

16. (No1) (HMR_2491No1)
   6.6138e-11 prot_Q9P035 [extracellular] + pmet_HMR_2491 [cytosol] => 2-trans-7,10,13,16,19-all-cis-docosahexaenoyl-CoA [cytosol] + H2O [cytosol]
   Genes: HACD3

17. (arm) (arm_HMR_2493)
   2-trans-7,10,13,16,19-all-cis-docosahexaenoyl-CoA + H+ + NADPH => pmet_HMR_2493  (cytosol)
   Genes: TECR or TECRL

18. (No1) (HMR_2493No1)
   0.0016244 prot_Q9NZ01 [extracellular] + pmet_HMR_2493 [cytosol] => (7Z,10Z,13Z,16Z,19Z)-docosapentaenoyl-CoA [cytosol] + NADP+ [cytosol]
   Genes: TECR

19. HMR 2495 (HMR_2495)
   (7Z,10Z,13Z,16Z,19Z)-docosapentaenoyl-CoA + H+ + NADPH + O2 => (4Z,7Z,10Z,13Z,16Z,19Z)-docosahexaenoyl-CoA + 2 H2O + NADP+  (cytosol)

20. (arm) (arm_HMR_2497)
   (7Z,10Z,13Z,16Z,19Z)-docosapentaenoyl-CoA + H+ + malonyl-CoA => pmet_HMR_2497  (cytosol)
   Genes: ELOVL5 or ELOVL1 or ELOVL4 or ELOVL3 or ELOVL7 or ELOVL6 or ELOVL2

21. (No1) (HMR_2497No1)
   0.00010288 prot_Q9NYP7 [extracellular] + pmet_HMR_2497 [cytosol] => 3-oxo-tetracosa-9,12,15,18,21-all-cis-pentaenoyl-CoA [cytosol] + CO2 [cytosol] + CoA [cytosol]
   Genes: ELOVL5

22. (No1) (HMR_2499No1)
   3-oxo-tetracosa-9,12,15,18,21-all-cis-pentaenoyl-CoA [cytosol] + H+ [cytosol] + NADPH [cytosol] + 4.7893e-05 prot_Q53GQ0 [extracellular] => 3(S)-hydroxy-tetracosa-9,12,15,18,21-all-cis-pentaenoyl-CoA [cytosol] + NADP+ [cytosol]
   Genes: HSD17B12

23. (arm) (arm_HMR_2501)
   3(S)-hydroxy-tetracosa-9,12,15,18,21-all-cis-pentaenoyl-CoA => pmet_HMR_2501  (cytosol)
   Genes: HACD3 or HIGD2A or HACD1 or HACD4 or HACD2

24. (No1) (HMR_2501No1)
   6.6138e-11 prot_Q9P035 [extracellular] + pmet_HMR_2501 [cytosol] => 2-trans-9,12,15,18,21-all-cis-tetracosahexaenoyl-CoA [cytosol] + H2O [cytosol]
   Genes: HACD3

25. (arm) (arm_HMR_2503)
   2-trans-9,12,15,18,21-all-cis-tetracosahexaenoyl-CoA + H+ + NADPH => pmet_HMR_2503  (cytosol)
   Genes: TECR or TECRL

26. (No1) (HMR_2503No1)
   0.0016244 prot_Q9NZ01 [extracellular] + pmet_HMR_2503 [cytosol] => (9Z,12Z,15Z,18Z,21Z)-tetracosapentaenoyl-CoA [cytosol] + NADP+ [cytosol]
   Genes: TECR

27. (arm) (arm_HMR_2505)
   (9Z,12Z,15Z,18Z,21Z)-tetracosapentaenoyl-CoA + H+ + NADH + O2 => pmet_HMR_2505  (cytosol)
   Genes: FADS2 or FADS1 or FADS3

28. (No1) (HMR_2505No1)
   0.0073409 prot_O95864 [extracellular] + pmet_HMR_2505 [cytosol] => (6Z,9Z,12Z,15Z,18Z,21Z)-tetracosahexaenoyl-CoA [cytosol] + 2 H2O [cytosol] + NAD+ [cytosol]
   Genes: FADS2

29. (No2) (HMR_2505No2)
   0.00079365 prot_O60427 [extracellular] + pmet_HMR_2505 [cytosol] => (6Z,9Z,12Z,15Z,18Z,21Z)-tetracosahexaenoyl-CoA [cytosol] + 2 H2O [cytosol] + NAD+ [cytosol]
   Genes: FADS1

30. (No3) (HMR_2505No3)
   0.00079365 prot_Q9Y5Q0 [extracellular] + pmet_HMR_2505 [cytosol] => (6Z,9Z,12Z,15Z,18Z,21Z)-tetracosahexaenoyl-CoA [cytosol] + 2 H2O [cytosol] + NAD+ [cytosol]
   Genes: FADS3

31. (No2) (HMR_2503No2)
   0.0016244 prot_Q5HYJ1 [extracellular] + pmet_HMR_2503 [cytosol] => (9Z,12Z,15Z,18Z,21Z)-tetracosapentaenoyl-CoA [cytosol] + NADP+ [cytosol]
   Genes: TECRL

32. (No2) (HMR_2501No2)
   6.6138e-11 prot_Q9BW72 [extracellular] + pmet_HMR_2501 [cytosol] => 2-trans-9,12,15,18,21-all-cis-tetracosahexaenoyl-CoA [cytosol] + H2O [cytosol]
   Genes: HIGD2A

33. (No3) (HMR_2501No3)
   6.6138e-11 prot_B0YJ81 [extracellular] + pmet_HMR_2501 [cytosol] => 2-trans-9,12,15,18,21-all-cis-tetracosahexaenoyl-CoA [cytosol] + H2O [cytosol]
   Genes: HACD1

34. (No4) (HMR_2501No4)
   6.6138e-11 prot_Q5VWC8 [extracellular] + pmet_HMR_2501 [cytosol] => 2-trans-9,12,15,18,21-all-cis-tetracosahexaenoyl-CoA [cytosol] + H2O [cytosol]
   Genes: HACD4

35. (No5) (HMR_2501No5)
   6.6138e-11 prot_Q6Y1H2 [extracellular] + pmet_HMR_2501 [cytosol] => 2-trans-9,12,15,18,21-all-cis-tetracosahexaenoyl-CoA [cytosol] + H2O [cytosol]
   Genes: HACD2

36. (No2) (HMR_2497No2)
   0.00010288 prot_Q9BW60 [extracellular] + pmet_HMR_2497 [cytosol] => 3-oxo-tetracosa-9,12,15,18,21-all-cis-pentaenoyl-CoA [cytosol] + CO2 [cytosol] + CoA [cytosol]
   Genes: ELOVL1

37. (No3) (HMR_2497No3)
   0.00010288 prot_Q9GZR5 [extracellular] + pmet_HMR_2497 [cytosol] => 3-oxo-tetracosa-9,12,15,18,21-all-cis-pentaenoyl-CoA [cytosol] + CO2 [cytosol] + CoA [cytosol]
   Genes: ELOVL4

38. (No4) (HMR_2497No4)
   0.00010288 prot_Q9HB03 [extracellular] + pmet_HMR_2497 [cytosol] => 3-oxo-tetracosa-9,12,15,18,21-all-cis-pentaenoyl-CoA [cytosol] + CO2 [cytosol] + CoA [cytosol]
   Genes: ELOVL3

39. (No5) (HMR_2497No5)
   0.00010288 prot_A1L3X0 [extracellular] + pmet_HMR_2497 [cytosol] => 3-oxo-tetracosa-9,12,15,18,21-all-cis-pentaenoyl-CoA [cytosol] + CO2 [cytosol] + CoA [cytosol]
   Genes: ELOVL7

40. (No6) (HMR_2497No6)
   0.00010288 prot_Q9H5J4 [extracellular] + pmet_HMR_2497 [cytosol] => 3-oxo-tetracosa-9,12,15,18,21-all-cis-pentaenoyl-CoA [cytosol] + CO2 [cytosol] + CoA [cytosol]
   Genes: ELOVL6

41. (No7) (HMR_2497No7)
   0.00010288 prot_Q9NXB9 [extracellular] + pmet_HMR_2497 [cytosol] => 3-oxo-tetracosa-9,12,15,18,21-all-cis-pentaenoyl-CoA [cytosol] + CO2 [cytosol] + CoA [cytosol]
   Genes: ELOVL2

42. (No2) (HMR_2493No2)
   0.0016244 prot_Q5HYJ1 [extracellular] + pmet_HMR_2493 [cytosol] => (7Z,10Z,13Z,16Z,19Z)-docosapentaenoyl-CoA [cytosol] + NADP+ [cytosol]
   Genes: TECRL

43. (No2) (HMR_2491No2)
   6.6138e-11 prot_Q9BW72 [extracellular] + pmet_HMR_2491 [cytosol] => 2-trans-7,10,13,16,19-all-cis-docosahexaenoyl-CoA [cytosol] + H2O [cytosol]
   Genes: HIGD2A

44. (No3) (HMR_2491No3)
   6.6138e-11 prot_B0YJ81 [extracellular] + pmet_HMR_2491 [cytosol] => 2-trans-7,10,13,16,19-all-cis-docosahexaenoyl-CoA [cytosol] + H2O [cytosol]
   Genes: HACD1

45. (No4) (HMR_2491No4)
   6.6138e-11 prot_Q5VWC8 [extracellular] + pmet_HMR_2491 [cytosol] => 2-trans-7,10,13,16,19-all-cis-docosahexaenoyl-CoA [cytosol] + H2O [cytosol]
   Genes: HACD4

46. (No5) (HMR_2491No5)
   6.6138e-11 prot_Q6Y1H2 [extracellular] + pmet_HMR_2491 [cytosol] => 2-trans-7,10,13,16,19-all-cis-docosahexaenoyl-CoA [cytosol] + H2O [cytosol]
   Genes: HACD2

47. (No2) (HMR_2486No2)
   0.00010288 prot_Q9BW60 [extracellular] + pmet_HMR_2486 [cytosol] => 3-oxo-docosa-7,10,13,16,19-all-cis-pentaenoyl-CoA [cytosol] + CO2 [cytosol] + CoA [cytosol]
   Genes: ELOVL1

48. (No3) (HMR_2486No3)
   0.00010288 prot_Q9GZR5 [extracellular] + pmet_HMR_2486 [cytosol] => 3-oxo-docosa-7,10,13,16,19-all-cis-pentaenoyl-CoA [cytosol] + CO2 [cytosol] + CoA [cytosol]
   Genes: ELOVL4

49. (No4) (HMR_2486No4)
   0.00010288 prot_Q9HB03 [extracellular] + pmet_HMR_2486 [cytosol] => 3-oxo-docosa-7,10,13,16,19-all-cis-pentaenoyl-CoA [cytosol] + CO2 [cytosol] + CoA [cytosol]
   Genes: ELOVL3

50. (No5) (HMR_2486No5)
   0.00010288 prot_A1L3X0 [extracellular] + pmet_HMR_2486 [cytosol] => 3-oxo-docosa-7,10,13,16,19-all-cis-pentaenoyl-CoA [cytosol] + CO2 [cytosol] + CoA [cytosol]
   Genes: ELOVL7

51. (No6) (HMR_2486No6)
   0.00010288 prot_Q9H5J4 [extracellular] + pmet_HMR_2486 [cytosol] => 3-oxo-docosa-7,10,13,16,19-all-cis-pentaenoyl-CoA [cytosol] + CO2 [cytosol] + CoA [cytosol]
   Genes: ELOVL6

52. (No7) (HMR_2486No7)
   0.00010288 prot_Q9NXB9 [extracellular] + pmet_HMR_2486 [cytosol] => 3-oxo-docosa-7,10,13,16,19-all-cis-pentaenoyl-CoA [cytosol] + CO2 [cytosol] + CoA [cytosol]
   Genes: ELOVL2

53. (No2) (HMR_2484No2)
   0.00079365 prot_O60427 [extracellular] + pmet_HMR_2484 [cytosol] => (5Z,8Z,11Z,14Z,17Z)-eicosapentaenoyl-CoA [cytosol] + 2 H2O [cytosol] + NADP+ [cytosol]
   Genes: FADS1

54. (No3) (HMR_2484No3)
   0.00079365 prot_Q9Y5Q0 [extracellular] + pmet_HMR_2484 [cytosol] => (5Z,8Z,11Z,14Z,17Z)-eicosapentaenoyl-CoA [cytosol] + 2 H2O [cytosol] + NADP+ [cytosol]
   Genes: FADS3

55. (arm) (arm_HMR_2515)
   (8Z,11Z,14Z,17Z)-eicosatetraenoyl-CoA + H+ + malonyl-CoA => pmet_HMR_2515  (cytosol)
   Genes: ELOVL5 or ELOVL1 or ELOVL4 or ELOVL3 or ELOVL7 or ELOVL6 or ELOVL2

56. (No1) (HMR_2515No1)
   0.00010288 prot_Q9NYP7 [extracellular] + pmet_HMR_2515 [cytosol] => 3-oxo-docosa-10,13,16,19-all-cis-tetraenoyl-CoA [cytosol] + CO2 [cytosol] + CoA [cytosol]
   Genes: ELOVL5

57. (No1) (HMR_2516No1)
   3-oxo-docosa-10,13,16,19-all-cis-tetraenoyl-CoA [cytosol] + H+ [cytosol] + NADPH [cytosol] + 4.7893e-05 prot_Q53GQ0 [extracellular] => 3(S)-hydroxy-docosa-10,13,16,19-all-cis-tetraenoyl-CoA [cytosol] + NADP+ [cytosol]
   Genes: HSD17B12

58. (arm) (arm_HMR_2518)
   3(S)-hydroxy-docosa-10,13,16,19-all-cis-tetraenoyl-CoA => pmet_HMR_2518  (cytosol)
   Genes: HACD3 or HIGD2A or HACD1 or HACD4 or HACD2

59. (No1) (HMR_2518No1)
   6.6138e-11 prot_Q9P035 [extracellular] + pmet_HMR_2518 [cytosol] => H2O [cytosol] + trans,cis,cis,cis,cis-2,10,13,16,19-docosapentaenoyl-CoA [cytosol]
   Genes: HACD3

60. (arm) (arm_HMR_2520)
   H+ + NADPH + trans,cis,cis,cis,cis-2,10,13,16,19-docosapentaenoyl-CoA => pmet_HMR_2520  (cytosol)
   Genes: TECR or TECRL

61. (No1) (HMR_2520No1)
   0.0016244 prot_Q9NZ01 [extracellular] + pmet_HMR_2520 [cytosol] => 10,13,16,19-docosatetraenoyl-CoA [cytosol] + NADP+ [cytosol]
   Genes: TECR

62. (arm) (arm_HMR_2522)
   10,13,16,19-docosatetraenoyl-CoA + H+ + malonyl-CoA => pmet_HMR_2522  (cytosol)
   Genes: ELOVL5 or ELOVL1 or ELOVL4 or ELOVL3 or ELOVL7 or ELOVL6 or ELOVL2

63. (No1) (HMR_2522No1)
   0.00010288 prot_Q9NYP7 [extracellular] + pmet_HMR_2522 [cytosol] => 3-oxo-tetracosa-12,15,18,21-all-cis-tetraenoyl-CoA [cytosol] + CO2 [cytosol] + CoA [cytosol]
   Genes: ELOVL5

64. (No1) (HMR_2524No1)
   3-oxo-tetracosa-12,15,18,21-all-cis-tetraenoyl-CoA [cytosol] + H+ [cytosol] + NADPH [cytosol] + 4.7893e-05 prot_Q53GQ0 [extracellular] => 3(S)-hydroxy-tetracosa-12,15,18,21-all-cis-tetraenoyl-CoA [cytosol] + NADP+ [cytosol]
   Genes: HSD17B12

65. (arm) (arm_HMR_2526)
   3(S)-hydroxy-tetracosa-12,15,18,21-all-cis-tetraenoyl-CoA => pmet_HMR_2526  (cytosol)
   Genes: HACD3 or HIGD2A or HACD1 or HACD4 or HACD2

66. (No1) (HMR_2526No1)
   6.6138e-11 prot_Q9P035 [extracellular] + pmet_HMR_2526 [cytosol] => H2O [cytosol] + trans,cis,cis,cis,cis-2,12,15,18,21-tetracosapentaenoyl-CoA [cytosol]
   Genes: HACD3

67. (arm) (arm_HMR_2528)
   H+ + NADPH + trans,cis,cis,cis,cis-2,12,15,18,21-tetracosapentaenoyl-CoA => pmet_HMR_2528  (cytosol)
   Genes: TECR or TECRL

68. (No1) (HMR_2528No1)
   0.0016244 prot_Q9NZ01 [extracellular] + pmet_HMR_2528 [cytosol] => 12,15,18,21-tetracosatetraenoyl-CoA [cytosol] + NADP+ [cytosol]
   Genes: TECR

69. (No2) (HMR_2528No2)
   0.0016244 prot_Q5HYJ1 [extracellular] + pmet_HMR_2528 [cytosol] => 12,15,18,21-tetracosatetraenoyl-CoA [cytosol] + NADP+ [cytosol]
   Genes: TECRL

70. (No2) (HMR_2526No2)
   6.6138e-11 prot_Q9BW72 [extracellular] + pmet_HMR_2526 [cytosol] => H2O [cytosol] + trans,cis,cis,cis,cis-2,12,15,18,21-tetracosapentaenoyl-CoA [cytosol]
   Genes: HIGD2A

71. (No3) (HMR_2526No3)
   6.6138e-11 prot_B0YJ81 [extracellular] + pmet_HMR_2526 [cytosol] => H2O [cytosol] + trans,cis,cis,cis,cis-2,12,15,18,21-tetracosapentaenoyl-CoA [cytosol]
   Genes: HACD1

72. (No4) (HMR_2526No4)
   6.6138e-11 prot_Q5VWC8 [extracellular] + pmet_HMR_2526 [cytosol] => H2O [cytosol] + trans,cis,cis,cis,cis-2,12,15,18,21-tetracosapentaenoyl-CoA [cytosol]
   Genes: HACD4

73. (No5) (HMR_2526No5)
   6.6138e-11 prot_Q6Y1H2 [extracellular] + pmet_HMR_2526 [cytosol] => H2O [cytosol] + trans,cis,cis,cis,cis-2,12,15,18,21-tetracosapentaenoyl-CoA [cytosol]
   Genes: HACD2

74. (No2) (HMR_2522No2)
   0.00010288 prot_Q9BW60 [extracellular] + pmet_HMR_2522 [cytosol] => 3-oxo-tetracosa-12,15,18,21-all-cis-tetraenoyl-CoA [cytosol] + CO2 [cytosol] + CoA [cytosol]
   Genes: ELOVL1

75. (No3) (HMR_2522No3)
   0.00010288 prot_Q9GZR5 [extracellular] + pmet_HMR_2522 [cytosol] => 3-oxo-tetracosa-12,15,18,21-all-cis-tetraenoyl-CoA [cytosol] + CO2 [cytosol] + CoA [cytosol]
   Genes: ELOVL4

76. (No4) (HMR_2522No4)
   0.00010288 prot_Q9HB03 [extracellular] + pmet_HMR_2522 [cytosol] => 3-oxo-tetracosa-12,15,18,21-all-cis-tetraenoyl-CoA [cytosol] + CO2 [cytosol] + CoA [cytosol]
   Genes: ELOVL3

77. (No5) (HMR_2522No5)
   0.00010288 prot_A1L3X0 [extracellular] + pmet_HMR_2522 [cytosol] => 3-oxo-tetracosa-12,15,18,21-all-cis-tetraenoyl-CoA [cytosol] + CO2 [cytosol] + CoA [cytosol]
   Genes: ELOVL7

78. (No6) (HMR_2522No6)
   0.00010288 prot_Q9H5J4 [extracellular] + pmet_HMR_2522 [cytosol] => 3-oxo-tetracosa-12,15,18,21-all-cis-tetraenoyl-CoA [cytosol] + CO2 [cytosol] + CoA [cytosol]
   Genes: ELOVL6

79. (No7) (HMR_2522No7)
   0.00010288 prot_Q9NXB9 [extracellular] + pmet_HMR_2522 [cytosol] => 3-oxo-tetracosa-12,15,18,21-all-cis-tetraenoyl-CoA [cytosol] + CO2 [cytosol] + CoA [cytosol]
   Genes: ELOVL2

80. (No2) (HMR_2520No2)
   0.0016244 prot_Q5HYJ1 [extracellular] + pmet_HMR_2520 [cytosol] => 10,13,16,19-docosatetraenoyl-CoA [cytosol] + NADP+ [cytosol]
   Genes: TECRL

81. (No2) (HMR_2518No2)
   6.6138e-11 prot_Q9BW72 [extracellular] + pmet_HMR_2518 [cytosol] => H2O [cytosol] + trans,cis,cis,cis,cis-2,10,13,16,19-docosapentaenoyl-CoA [cytosol]
   Genes: HIGD2A

82. (No3) (HMR_2518No3)
   6.6138e-11 prot_B0YJ81 [extracellular] + pmet_HMR_2518 [cytosol] => H2O [cytosol] + trans,cis,cis,cis,cis-2,10,13,16,19-docosapentaenoyl-CoA [cytosol]
   Genes: HACD1

83. (No4) (HMR_2518No4)
   6.6138e-11 prot_Q5VWC8 [extracellular] + pmet_HMR_2518 [cytosol] => H2O [cytosol] + trans,cis,cis,cis,cis-2,10,13,16,19-docosapentaenoyl-CoA [cytosol]
   Genes: HACD4

84. (No5) (HMR_2518No5)
   6.6138e-11 prot_Q6Y1H2 [extracellular] + pmet_HMR_2518 [cytosol] => H2O [cytosol] + trans,cis,cis,cis,cis-2,10,13,16,19-docosapentaenoyl-CoA [cytosol]
   Genes: HACD2

85. (No2) (HMR_2515No2)
   0.00010288 prot_Q9BW60 [extracellular] + pmet_HMR_2515 [cytosol] => 3-oxo-docosa-10,13,16,19-all-cis-tetraenoyl-CoA [cytosol] + CO2 [cytosol] + CoA [cytosol]
   Genes: ELOVL1

86. (No3) (HMR_2515No3)
   0.00010288 prot_Q9GZR5 [extracellular] + pmet_HMR_2515 [cytosol] => 3-oxo-docosa-10,13,16,19-all-cis-tetraenoyl-CoA [cytosol] + CO2 [cytosol] + CoA [cytosol]
   Genes: ELOVL4

87. (No4) (HMR_2515No4)
   0.00010288 prot_Q9HB03 [extracellular] + pmet_HMR_2515 [cytosol] => 3-oxo-docosa-10,13,16,19-all-cis-tetraenoyl-CoA [cytosol] + CO2 [cytosol] + CoA [cytosol]
   Genes: ELOVL3

88. (No5) (HMR_2515No5)
   0.00010288 prot_A1L3X0 [extracellular] + pmet_HMR_2515 [cytosol] => 3-oxo-docosa-10,13,16,19-all-cis-tetraenoyl-CoA [cytosol] + CO2 [cytosol] + CoA [cytosol]
   Genes: ELOVL7

89. (No6) (HMR_2515No6)
   0.00010288 prot_Q9H5J4 [extracellular] + pmet_HMR_2515 [cytosol] => 3-oxo-docosa-10,13,16,19-all-cis-tetraenoyl-CoA [cytosol] + CO2 [cytosol] + CoA [cytosol]
   Genes: ELOVL6

90. (No7) (HMR_2515No7)
   0.00010288 prot_Q9NXB9 [extracellular] + pmet_HMR_2515 [cytosol] => 3-oxo-docosa-10,13,16,19-all-cis-tetraenoyl-CoA [cytosol] + CO2 [cytosol] + CoA [cytosol]
   Genes: ELOVL2

91. (No2) (HMR_2482No2)
   0.0016244 prot_Q5HYJ1 [extracellular] + pmet_HMR_2482 [cytosol] => (8Z,11Z,14Z,17Z)-eicosatetraenoyl-CoA [cytosol] + NADP+ [cytosol]
   Genes: TECRL

92. (No2) (HMR_2480No2)
   6.6138e-11 prot_Q9BW72 [extracellular] + pmet_HMR_2480 [cytosol] => eicosa-(2E,8Z,11Z,14Z,17Z)-pentaenoyl-CoA [cytosol] + H2O [cytosol]
   Genes: HIGD2A

93. (No3) (HMR_2480No3)
   6.6138e-11 prot_B0YJ81 [extracellular] + pmet_HMR_2480 [cytosol] => eicosa-(2E,8Z,11Z,14Z,17Z)-pentaenoyl-CoA [cytosol] + H2O [cytosol]
   Genes: HACD1

94. (No4) (HMR_2480No4)
   6.6138e-11 prot_Q5VWC8 [extracellular] + pmet_HMR_2480 [cytosol] => eicosa-(2E,8Z,11Z,14Z,17Z)-pentaenoyl-CoA [cytosol] + H2O [cytosol]
   Genes: HACD4

95. (No5) (HMR_2480No5)
   6.6138e-11 prot_Q6Y1H2 [extracellular] + pmet_HMR_2480 [cytosol] => eicosa-(2E,8Z,11Z,14Z,17Z)-pentaenoyl-CoA [cytosol] + H2O [cytosol]
   Genes: HACD2

96. (No2) (HMR_2475No2)
   0.00010288 prot_Q9BW60 [extracellular] + pmet_HMR_2475 [cytosol] => 3-keto-eicosa-8,11,14,17-all-cis-tetraenoyl-CoA [cytosol] + CO2 [cytosol] + CoA [cytosol]
   Genes: ELOVL1

97. (No3) (HMR_2475No3)
   0.00010288 prot_Q9GZR5 [extracellular] + pmet_HMR_2475 [cytosol] => 3-keto-eicosa-8,11,14,17-all-cis-tetraenoyl-CoA [cytosol] + CO2 [cytosol] + CoA [cytosol]
   Genes: ELOVL4

98. (No4) (HMR_2475No4)
   0.00010288 prot_Q9HB03 [extracellular] + pmet_HMR_2475 [cytosol] => 3-keto-eicosa-8,11,14,17-all-cis-tetraenoyl-CoA [cytosol] + CO2 [cytosol] + CoA [cytosol]
   Genes: ELOVL3

99. (No5) (HMR_2475No5)
   0.00010288 prot_A1L3X0 [extracellular] + pmet_HMR_2475 [cytosol] => 3-keto-eicosa-8,11,14,17-all-cis-tetraenoyl-CoA [cytosol] + CO2 [cytosol] + CoA [cytosol]
   Genes: ELOVL7

100. (No6) (HMR_2475No6)
   0.00010288 prot_Q9H5J4 [extracellular] + pmet_HMR_2475 [cytosol] => 3-keto-eicosa-8,11,14,17-all-cis-tetraenoyl-CoA [cytosol] + CO2 [cytosol] + CoA [cytosol]
   Genes: ELOVL6

101. (No7) (HMR_2475No7)
   0.00010288 prot_Q9NXB9 [extracellular] + pmet_HMR_2475 [cytosol] => 3-keto-eicosa-8,11,14,17-all-cis-tetraenoyl-CoA [cytosol] + CO2 [cytosol] + CoA [cytosol]
   Genes: ELOVL2

102. (No2) (HMR_2472No2)
   0.00079365 prot_O60427 [extracellular] + pmet_HMR_2472 [cytosol] => (6Z,9Z,12Z,15Z)-octadecatetraenoyl-CoA [cytosol] + 2 H2O [cytosol] + NADP+ [cytosol]
   Genes: FADS1

103. (No3) (HMR_2472No3)
   0.00079365 prot_Q9Y5Q0 [extracellular] + pmet_HMR_2472 [cytosol] => (6Z,9Z,12Z,15Z)-octadecatetraenoyl-CoA [cytosol] + 2 H2O [cytosol] + NADP+ [cytosol]
   Genes: FADS3

104. (arm) (arm_HMR_2510)
   (6Z,9Z,12Z,15Z,18Z,21Z)-tetracosahexaenoyl-CoA + O2 => pmet_HMR_2510  (peroxisome)
   Genes: ACOX3 or ACOX1

105. (No1) (HMR_2510No1)
   12.8601 prot_O15254 [extracellular] + pmet_HMR_2510 [peroxisome] => delta2-THA-CoA [peroxisome] + H2O2 [peroxisome]
   Genes: ACOX3

106. (No1) (HMR_2511No1)
   delta2-THA-CoA [peroxisome] + H2O [peroxisome] + 1.5288e-07 prot_P40939 [extracellular] + 1.5288e-07 prot_Q08426 [extracellular] + 1.5288e-07 prot_O75521 [extracellular] + 1.5288e-07 prot_P42126 [extracellular] => 3-hydroxy-THA-CoA [peroxisome]
   Genes: HADHA and EHHADH and ECI1 and ECI2

107. (No1) (HMR_2512No1)
   3-hydroxy-THA-CoA [peroxisome] + NAD+ [peroxisome] + 1.5288e-07 prot_Q08426 [extracellular] + 1.5288e-07 prot_P09110 [extracellular] + 1.5288e-07 prot_P51659 [extracellular] => 3-keto-THA-CoA [peroxisome] + H+ [peroxisome] + NADH [peroxisome]
   Genes: ACAA1 and EHHADH and HSD17B4

108. (No1) (HMR_2513No1)
   3-keto-THA-CoA [peroxisome] + CoA [peroxisome] + 1.8769e-05 prot_P09110 [extracellular] + 1.8769e-05 prot_Q9ULV0 [extracellular] => (4Z,7Z,10Z,13Z,16Z,19Z)-docosahexaenoyl-CoA [peroxisome] + acetyl-CoA [peroxisome]
   Genes: ACAA1 and MYO5B

109. (No2) (HMR_2510No2)
   pmet_HMR_2510 [peroxisome] + 12.8601 prot_Q15067 [extracellular] => delta2-THA-CoA [peroxisome] + H2O2 [peroxisome]
   Genes: ACOX1

110. (arm) (arm_HMR_2530)
   H+ + linolenoyl-CoA + malonyl-CoA => pmet_HMR_2530  (cytosol)
   Genes: ELOVL5 or ELOVL1 or ELOVL4 or ELOVL3 or ELOVL7 or ELOVL6 or ELOVL2

111. (No1) (HMR_2530No1)
   0.00010288 prot_Q9NYP7 [extracellular] + pmet_HMR_2530 [cytosol] => 3-oxoeicosa-cis,cis,cis-11,14,17-trienoyl-CoA [cytosol] + CO2 [cytosol] + CoA [cytosol]
   Genes: ELOVL5

112. (No1) (HMR_2533No1)
   3-oxoeicosa-cis,cis,cis-11,14,17-trienoyl-CoA [cytosol] + H+ [cytosol] + NADPH [cytosol] + 4.7893e-05 prot_Q53GQ0 [extracellular] => (3S)-hydroxy-eicosa-cis,cis,cis-11,14,17-trienoyl-CoA [cytosol] + NADP+ [cytosol]
   Genes: HSD17B12

113. (arm) (arm_HMR_2535)
   (3S)-hydroxy-eicosa-cis,cis,cis-11,14,17-trienoyl-CoA => pmet_HMR_2535  (cytosol)
   Genes: HACD3 or HIGD2A or HACD1 or HACD4 or HACD2

114. (No1) (HMR_2535No1)
   6.6138e-11 prot_Q9P035 [extracellular] + pmet_HMR_2535 [cytosol] => H2O [cytosol] + trans,cis,cis,cis-2,11,14,17-eicosatetraenoyl-CoA [cytosol]
   Genes: HACD3

115. (arm) (arm_HMR_2537)
   H+ + NADPH + trans,cis,cis,cis-2,11,14,17-eicosatetraenoyl-CoA => pmet_HMR_2537  (cytosol)
   Genes: TECR or TECRL

116. (No1) (HMR_2537No1)
   0.0016244 prot_Q9NZ01 [extracellular] + pmet_HMR_2537 [cytosol] => (11Z,14Z,17Z)-eicosatrienoyl-CoA [cytosol] + NADP+ [cytosol]
   Genes: TECR

117. (arm) (arm_HMR_2540)
   (11Z,14Z,17Z)-eicosatrienoyl-CoA + H+ + malonyl-CoA => pmet_HMR_2540  (cytosol)
   Genes: ELOVL5 or ELOVL1 or ELOVL4 or ELOVL3 or ELOVL7 or ELOVL6 or ELOVL2

118. (No1) (HMR_2540No1)
   0.00010288 prot_Q9NYP7 [extracellular] + pmet_HMR_2540 [cytosol] => 3-oxo-docosa-13,16,19-all-cis-trienoyl-CoA [cytosol] + CO2 [cytosol] + CoA [cytosol]
   Genes: ELOVL5

119. (No1) (HMR_2541No1)
   3-oxo-docosa-13,16,19-all-cis-trienoyl-CoA [cytosol] + H+ [cytosol] + NADPH [cytosol] + 4.7893e-05 prot_Q53GQ0 [extracellular] => 3(S)-hydroxy-docosa-13,16,19-all-cis-trienoyl-CoA [cytosol] + NADP+ [cytosol]
   Genes: HSD17B12

120. (arm) (arm_HMR_2542)
   3(S)-hydroxy-docosa-13,16,19-all-cis-trienoyl-CoA => pmet_HMR_2542  (cytosol)
   Genes: HACD3 or HIGD2A or HACD1 or HACD4 or HACD2

121. (No1) (HMR_2542No1)
   6.6138e-11 prot_Q9P035 [extracellular] + pmet_HMR_2542 [cytosol] => H2O [cytosol] + trans,cis,cis,cis-2,13,16,19-docosatetraenoyl-CoA [cytosol]
   Genes: HACD3